One subsystem of ecModel_batch (SysBioChalmers/EnzymeConstrained_humanModels), a genome-scale metabolic model of Homo sapiens: 32 reactions and 14 genes.

- H+ + L-arabinose + NADPH -> pmet_HMR_8341 in the cytosol. (arm), encoded by AKR7A2 or AKR1B1 or AKR1A1.
- pmet_HMR_8341 [cytosol] + 1.5518e-06 prot_O43488 [extracellular] -> L-arabitol [cytosol] + NADP+ [cytosol]. (No1), encoded by AKR7A2.
- L-arabitol + NAD+ -> H+ + L-xylulose + NADH in the cytosol. (reversible), no gene assigned.
- H+ + L-xylulose + NADH -> L-arabitol + NAD+ in the cytosol. HMR_8342, no gene assigned.
- CO2 + L-xylulose -> 3-dehydro-L-gulonate + H+ in the cytosol. (reversible), no gene assigned.
- 3-dehydro-L-gulonate + H+ -> CO2 + L-xylulose in the cytosol. HMR_8353, no gene assigned.
- H+ [cytosol] + L-xylulose [cytosol] + NADPH [cytosol] + 0.00018519 prot_Q7Z4W1 [extracellular] -> NADP+ [cytosol] + xylitol [cytosol]. (No1), encoded by DCXR.
- NAD+ + xylitol -> pmet_HMR_4591 in the cytosol. (arm), encoded by PECR or MECR.
- pmet_HMR_4591 [cytosol] + 8.7627e-05 prot_Q9BY49 [extracellular] -> H+ [cytosol] + L-xylulose [cytosol] + NADH [cytosol]. (No1), encoded by PECR.
- pmet_HMR_4591 [cytosol] + 7.8006e-07 prot_Q9BV79 [extracellular] -> H+ [cytosol] + L-xylulose [cytosol] + NADH [cytosol]. (No2), encoded by MECR.
- NAD+ [cytosol] + xylitol [cytosol] + 0.00010288 prot_Q00796 [extracellular] -> D-xylulose [cytosol] + H+ [cytosol] + NADH [cytosol]. (No1), encoded by SORD.
- ATP [cytosol] + D-xylulose [cytosol] + 7.9365e-06 prot_O75191 [extracellular] -> ADP [cytosol] + D-xylulose-5-phosphate [cytosol] + H+ [cytosol]. (reversible) (No1), encoded by XYLB.
- ADP [cytosol] + D-xylulose-5-phosphate [cytosol] + H+ [cytosol] + 7.9365e-06 prot_O75191 [extracellular] -> ATP [cytosol] + D-xylulose [cytosol]. (No1), encoded by XYLB.
- NADP+ + xylitol -> pmet_HMR_4592_REV in the cytosol. (reversible) (arm), encoded by AKR1B1 or AKR1B10.
- 1.9425e-06 prot_P15121 [extracellular] + pmet_HMR_4592_REV [cytosol] -> D-xylose [cytosol] + H+ [cytosol] + NADPH [cytosol]. (reversible) (No1), encoded by AKR1B1.
- D-xylose + H+ + NADPH -> pmet_HMR_4592 in the cytosol. (arm), encoded by AKR1B1 or AKR1B10.
- 0.0001634 prot_P15121 [extracellular] + pmet_HMR_4592 [cytosol] -> NADP+ [cytosol] + xylitol [cytosol]. (No1), encoded by AKR1B1.
- 1.5518e-06 prot_O60218 [extracellular] + pmet_HMR_4592 [cytosol] -> NADP+ [cytosol] + xylitol [cytosol]. (No2), encoded by AKR1B10.
- D-xylose [cytosol] + NADP+ [cytosol] + 4.7893e-06 prot_Q9UQ10 [extracellular] -> D-xylonolactone [cytosol] + H+ [cytosol] + NADPH [cytosol]. (No1), encoded by DHDH.
- 1.1067e-06 prot_O60218 [extracellular] + pmet_HMR_4592_REV [cytosol] -> D-xylose [cytosol] + H+ [cytosol] + NADPH [cytosol]. (reversible) (No2), encoded by AKR1B10.
- 3-dehydro-L-gulonate [cytosol] + H+ [cytosol] + NADH [cytosol] + 3.7538e-05 prot_Q9Y2S2 [extracellular] -> L-gulonate [cytosol] + NAD+ [cytosol]. (No1), encoded by CRYL1.
- L-gulonate [cytosol] + NAD+ [cytosol] + 3.7538e-05 prot_Q9Y2S2 [extracellular] -> 3-dehydro-L-gulonate [cytosol] + H+ [cytosol] + NADH [cytosol]. (reversible) (No1), encoded by CRYL1.
- L-gulonate [cytosol] + NADP+ [cytosol] + 2.0839e-07 prot_P14550 [extracellular] -> glucuronate [cytosol] + H+ [cytosol] + NADPH [cytosol]. (reversible) (No1), encoded by AKR1A1.
- glucuronate [cytosol] + H+ [cytosol] + NADPH [cytosol] + 4.2735e-05 prot_P14550 [extracellular] -> L-gulonate [cytosol] + NADP+ [cytosol]. (No1), encoded by AKR1A1.
- 1.9425e-06 prot_P15121 [extracellular] + pmet_HMR_8341 [cytosol] -> L-arabitol [cytosol] + NADP+ [cytosol]. (No2), encoded by AKR1B1.
- 4.2735e-05 prot_P14550 [extracellular] + pmet_HMR_8341 [cytosol] -> L-arabitol [cytosol] + NADP+ [cytosol]. (No3), encoded by AKR1A1.
- ATP [cytosol] + D-ribulose [cytosol] + 2.8345e-05 prot_Q9H477 [extracellular] -> ADP [cytosol] + H+ [cytosol] + ribulose-5-phosphate [cytosol]. (No1), encoded by RBKS.
- H2O [cytosol] + UDP-glucuronate [cytosol] + 5.0875e-08 prot_Q9Y673 [extracellular] -> D-glucuronate 1-phosphate [cytosol] + 2 H+ [cytosol] + UMP [cytosol]. (No1), encoded by ALG5.
- D-glucuronate 1-phosphate + H2O -> glucuronate + Pi in the cytosol. HMR_8728, no gene assigned.
- H2O [cytosol] + UDP-glucuronate [cytosol] + 0.00016437 prot_Q8NBZ7 [extracellular] -> glucuronate [cytosol] + H+ [cytosol] + UDP [cytosol]. (No1), encoded by UXS1.
- glucuronate [endoplasmic reticulum] + H+ [endoplasmic reticulum] + NADPH [endoplasmic reticulum] + 4.2735e-05 prot_P14550 [extracellular] -> L-gulonate [endoplasmic reticulum] + NADP+ [endoplasmic reticulum]. (No1), encoded by AKR1A1.
- L-gulonate [endoplasmic reticulum] + NADP+ [endoplasmic reticulum] + 2.0839e-07 prot_P14550 [extracellular] -> glucuronate [endoplasmic reticulum] + H+ [endoplasmic reticulum] + NADPH [endoplasmic reticulum]. (reversible) (No1), encoded by AKR1A1.

Genes: DCXR, PECR, MECR, AKR1B1, AKR1B10, SORD, DHDH, XYLB, AKR7A2, AKR1A1, CRYL1, RBKS, ALG5, UXS1

Subsystem: Pentose and glucuronate interconversions